Sulfur cycle - Escherichia coli O55:H7 RM12579 (EPEC)
KEGG pathway elr01320
Organism: Escherichia coli O55:H7 RM12579 (EPEC) (Prokaryotes > Bacteria > Enterobacteria > Escherichia)
Projected from a reference pathway through KEGG orthologs, so not all of it need apply to this organism.
Only part of this genome's gene assignments is listed here.
Class: Pathway map

Sulfur is one of the six most common chemical elements CHNOPS that constitute living organisms. This map shows a biogeochemical cycle of sulfur compounds and how different microorganisms are responsible for chemical transformations under different environments including atmospheric, hydrospheric and lithospheric environments. Details of chemical reactions and responsible enzymes are shown in map00920 for Sulfur metabolism. Here chemical transformations are represented by KEGG modules, including sulfur reduction from elemental sulfur to hydrogen sulfide by sulfur-reducing bacteria and archaea, sulfide oxidation from hydrogen sulfide to elemental sulfur by sulfur-oxidizing phototrophs, sulfur oxidataion from thiosulfate to sulfate by sulfur-oxidizing chemotrophs, dissimilatory sulfate reduction by sulfate-reducing bacteria and archaea, and assimilatory sulfate reduction by both prokaryotes and eukaryotes excluding animals.

## Assimilatory sulfate reduction, sulfate => H2S (module M00176, complete in this genome)
1. Sulfate => Adenylyl sulfate. ATP + Sulfate <=> Diphosphate + Adenylyl sulfate (R00529, EC 2.7.7.4). Catalysed by sulfate adenylyltransferase subunit 1: cysN (ECO55CA74_16185); sulfate adenylyltransferase subunit 2: ECO55CA74_16190.
2. Adenylyl sulfate => 3'-Phosphoadenylyl sulfate. ATP + Adenylyl sulfate <=> ADP + 3'-Phosphoadenylyl sulfate (R00509, EC 2.7.1.25). Catalysed by adenylylsulfate kinase: ECO55CA74_16180.
3. 3'-Phosphoadenylyl sulfate => Sulfite. Thioredoxin + 3'-Phosphoadenylyl sulfate <=> Thioredoxin disulfide + Sulfite + Adenosine 3',5'-bisphosphate (R02021, EC 1.8.4.8). Catalysed by phosphoadenosine phosphosulfate reductase: ECO55CA74_16245.
4. Sulfite => Hydrogen sulfide. Hydrogen sulfide + 3 NADP+ + 3 H2O <=> Sulfite + 3 NADPH + 3 H+ (R00858, EC 1.8.1.2). Catalysed by sulfite reductase (NADPH) flavoprotein alpha-component: cysJ (ECO55CA74_16255); sulfite reductase (NADPH) hemoprotein beta-component: ECO55CA74_16250.

## Further reactions
  Hydrogen sulfide => L-Cysteine. O-Acetyl-L-serine + Hydrogen sulfide <=> L-Cysteine + Acetate (R00897, EC 2.5.1.47). Catalysed by cysteine synthase: ECO55CA74_14580.

## Modules complete in this genome
  Cysteine biosynthesis, serine => cysteine (M00021)
  Assimilatory sulfate reduction, sulfate => H2S (M00176)
